De Novo Triacylglycerol Biosynthesis TG(18:4(6Z,9Z,12Z,15Z)/18:4(6Z,9Z,12Z,15Z)/20:3(5Z,8Z,11Z)) (SMP0067267, PW068277)

Organism: Mus musculus
Category: Metabolic

Reactions and transport:
1. NADH + Dihydroxyacetone phosphate + Hydrogen Ion => NAD + Glycerol 3-phosphate; enzyme: Glycerol-3-phosphate dehydrogenase [NAD(+)], cytoplasmic (Gpd1)
2. Glycerol 3-phosphate + Stearidonoyl-CoA => Coenzyme A + LPA(18:4(6Z,9Z,12Z,15Z)/0:0); enzyme: Glycerol-3-phosphate acyltransferase 1, mitochondrial (Gpam)
3. Transport: LPA(18:4(6Z,9Z,12Z,15Z)/0:0) [Mitochondrial Outer Membrane] => LPA(18:4(6Z,9Z,12Z,15Z)/0:0) [Endoplasmic Reticulum Membrane]
4. LPA(18:4(6Z,9Z,12Z,15Z)/0:0) + Stearidonoyl-CoA => Coenzyme A + PA(18:4(6Z,9Z,12Z,15Z)/18:4(6Z,9Z,12Z,15Z)); enzyme: 1-acyl-sn-glycerol-3-phosphate acyltransferase beta (Agpat2)
5. Water + PA(18:4(6Z,9Z,12Z,15Z)/18:4(6Z,9Z,12Z,15Z)) => DG(18:4(6Z,9Z,12Z,15Z)/18:4(6Z,9Z,12Z,15Z)/0:0) + Phosphate; enzyme: Phosphatidate phosphatase LPIN1 (Lpin1)
6. DG(18:4(6Z,9Z,12Z,15Z)/18:4(6Z,9Z,12Z,15Z)/0:0) + Meadoyl-CoA => Coenzyme A + TG(18:4(6Z,9Z,12Z,15Z)/18:4(6Z,9Z,12Z,15Z)/20:3(5Z,8Z,11Z)); enzyme: Diacylglycerol O-acyltransferase 1 (Dgat1)

Linked pathways:
Glycolysis via Dihydroxyacetone phosphate

Proteins:
Diacylglycerol O-acyltransferase 1 (Dgat1, Q9Z2A7); Glycerol-3-phosphate acyltransferase 1, mitochondrial (Gpam, Q61586); Phosphatidate phosphatase LPIN1 (Lpin1, Q91ZP3); 1-acyl-sn-glycerol-3-phosphate acyltransferase beta (Agpat2, Q8K3K7); Glycerol-3-phosphate dehydrogenase [NAD(+)], cytoplasmic (Gpd1, P13707)

Metabolites:
Coenzyme A; DG(18:4(6Z,9Z,12Z,15Z)/18:4(6Z,9Z,12Z,15Z)/0:0); Dihydroxyacetone phosphate; Glycerol 3-phosphate; Hydrogen Ion; LPA(18:4(6Z,9Z,12Z,15Z)/0:0); Meadoyl-CoA; NAD; NADH; PA(18:4(6Z,9Z,12Z,15Z)/18:4(6Z,9Z,12Z,15Z)); Phosphate; Stearidonoyl-CoA; TG(18:4(6Z,9Z,12Z,15Z)/18:4(6Z,9Z,12Z,15Z)/20:3(5Z,8Z,11Z)); Water

Summary:
A triglyceride (TG, triacylglycerol, TAG, or triacylglyceride) is an ester derived from glycerol and three fatty acids. Triglycerides are the main constituents of body fat in humans and other animals, as well as vegetable fat. They are also present in the blood to enable the bidirectional transference of adipose fat and blood glucose from the liver, and are a major component of human skin oils (Wikipedia). De novo biosynthesis of triglycerides is also known as the phosphatidic acid pathway, and it is mainly associated with the liver and adipose tissue. All membrane-localized enzymes are coloured dark green in the image. First, dihydroxyacetone phosphate (or glycerone phosphate) from glycolysis is used by the cytosolic enzyme glycerol-3-phosphate dehydrogenase [NAD(+)] to synthesize sn-glycerol 3-phosphate. Second, the mitochondrial outer membrane enzyme glycerol-3-phosphate acyltransferase esterifies an acyl-group to the sn-1 position of sn-glycerol 3-phosphate to form 1-acyl-sn-glycerol 3-phosphate (lysophosphatidic acid or LPA). The next three steps are localized to the endoplasmic reticulum membrane. The enzyme 1-acyl-sn-glycerol-3-phosphate acyltransferase converts LPA into phosphatidic acid (1,2-diacyl-sn-glycerol 3-phosphate) by esterifying an acyl-group to the sn-2 position of the glycerol backbone. Next, magnesium-dependent phosphatidate phosphatase catalyzes the conversion of phosphatidic acid into diacylglycerol. Last, the enzyme diacylglycerol O-acyltransferase synthesizes triacylglycerol from diacylglycerol and a fatty acyl-CoA.